One subsystem of Listeria_monocytogenes_J0161_FSL_R2_499 (opencobra/cobratoolbox), a genome-scale metabolic model of Listeria monocytogenes J0161: 12 reactions and 12 genes.

1. ATP phosphoribosyltransferase, EC 2.4.2.17
   ATP + 5-Phospho-alpha-D-ribose 1-diphosphate => Diphosphate + 1-(5-Phosphoribosyl)-ATP  (cytosol)
   Genes: 393130.11.peg.612 and 393130.11.peg.611

2. phosphoribosyl-ATP pyrophosphatase, EC 3.6.1.31
   H2O + 1-(5-Phosphoribosyl)-ATP => H+ + Diphosphate + 1-(5-Phosphoribosyl)-AMP  (cytosol)
   Genes: 393130.11.peg.604 and 393130.11.peg.605

3. phosphoribosyl-AMP cyclohydrolase, EC 3.5.4.19
   H2O + 1-(5-Phosphoribosyl)-AMP => 1-(5-Phosphoribosyl)-5-[(5-phosphoribosylamino)methylideneamino]imidazole-4-carboxamide  (cytosol)
   Genes: 393130.11.peg.604 and 393130.11.peg.605

4. 1-(5-phosphoribosyl)-5-[(5-phosphoribosylamino)methylideneamino)imidazole-4-carboxamide isomerase, EC 5.3.1.16
   1-(5-Phosphoribosyl)-5-[(5-phosphoribosylamino)methylideneamino]imidazole-4-carboxamide <=> 5-[(5-phospho-1-deoxyribulos-1-ylamino)methylideneamino]-1-(5-phosphoribosyl)imidazole-4-carboxamide  (cytosol)
   Genes: 393130.11.peg.607

5. Imidazole-glycerol-3-phosphate synthase, EC 2.4.2.-, 4.1.3.-, 4.3.2.
   L-glutamine + 5-[(5-phospho-1-deoxyribulos-1-ylamino)methylideneamino]-1-(5-phosphoribosyl)imidazole-4-carboxamide => H+ + L-glutamate(1-) + 5-Amino-1-(5-Phospho-D-ribosyl)imidazole-4-carboxamide + D-erythro-1-(Imidazol-4-yl)glycerol 3-phosphate  (cytosol)
   Genes: 393130.11.peg.608 or 393130.11.peg.1152

6. imidazoleglycerol-phosphate dehydratase, EC 4.2.1.19
   D-erythro-1-(Imidazol-4-yl)glycerol 3-phosphate => H2O + 3-(Imidazol-4-yl)-2-oxopropyl phosphate  (cytosol)
   Genes: 393130.11.peg.609

7. Histidinol-phosphate aminotransferase (EC 2.6.1.9)
   2-Oxoglutarate + L-Histidinol phosphate <=> L-glutamate(1-) + 3-(Imidazol-4-yl)-2-oxopropyl phosphate  (cytosol)
   Genes: 393130.11.peg.1973

8. histidinol-phosphatase, EC 3.1.3.15
   H2O + L-Histidinol phosphate => phosphate + L-Histidinol  (cytosol)
   Genes: 393130.11.peg.613

9. histidinol dehydrogenase, EC 1.1.1.23
   H2O + 2 NAD+ + L-Histidinol => 3 H+ + 2 NADH + L-histidine  (cytosol)
   Genes: 393130.11.peg.610

10. L-histidinol:NAD+ oxidoreductase
   NAD+ + L-Histidinol <=> H+ + NADH + L-Histidinal  (cytosol)
   Genes: 393130.11.peg.610

11. L-histidinal:NAD+ oxidoreductase
   H2O + NAD+ + L-Histidinal => 2 H+ + NADH + L-histidine  (cytosol)
   Genes: 393130.11.peg.610

12. iad[c] amidohydrolase
   H2O + Indole-3-acetamide => Ammonium + indole-3-acetate  (cytosol)
   Genes: 393130.11.peg.300

Genes: 393130.11.peg.612, 393130.11.peg.611, 393130.11.peg.610, 393130.11.peg.613, 393130.11.peg.1973, 393130.11.peg.608, 393130.11.peg.1152, 393130.11.peg.609, 393130.11.peg.300, 393130.11.peg.604, 393130.11.peg.605, 393130.11.peg.607

Subsystem: Histidine metabolism